One carbon pool by folate in Lacticaseibacillus rhamnosus
Subsystem of Lactobacillus rhamnosus strain Lrh9 (Tjmoutinho/Lactobacillus), a genome-scale metabolic model of Lacticaseibacillus rhamnosus. It holds 11 reactions and 7 genes.
The model file names no subsystems; reactions are grouped by the subsystem or pathway that their identifiers have in BiGG, VMH, KEGG or MetaCyc, so a group may be only a fragment of its pathway.

reaction | equation | compartment | EC | gene rule | PMID
rxn00910_c: 5-methyltetrahydrofolate:NADP+ oxidoreductase | NADP + 5-Methyltetrahydrofolate <-> NADPH + H+ + 5-10-Methylenetetrahydrofolate | cytosol | 1.5.1.20 | 47715_._150_._peg_._1536 | -
rxn00907_c: 5,10-methylenetetrahydrofolate:NADP+ oxidoreductase | NADP + 5-10-Methylenetetrahydrofolate <-> NADPH + 5-10-Methenyltetrahydrofolate | cytosol | 1.5.1.5 | 47715_._150_._peg_._1053 and 47715_._150_._peg_._1053 | -
rxn01211_c: 5,10-Methenyltetrahydrofolate 5-hydrolase(decyclizing) | H2O + 5-10-Methenyltetrahydrofolate <-> H+ + 10-Formyltetrahydrofolate | cytosol | 3.5.4.9 | 47715_._150_._peg_._1147 or (47715_._150_._peg_._1053 and 47715_._150_._peg_._1053) | -
rxn00690_c: Formate:tetrahydrofolate ligase (ADP-forming) | ATP + Formate + Tetrahydrofolate <-> ADP + Phosphate + 10-Formyltetrahydrofolate | cytosol | 6.3.4.3 | 47715_._150_._peg_._1147 | -
rxn03005_c: rxn03005 | 2 H+ + Tetrahydrofolate + N-Formyl-GAR <-> H2O + 5-10-Methenyltetrahydrofolate + GAR | cytosol | 2.1.2.2 | 47715_._150_._peg_._2900 | -
rxn01652_c: S-Aminomethyldihydrolipoylprotein:(6S)-tetrahydrofolate aminomethyltransferase (ammonia-forming) | H2O + 5-10-Methenyltetrahydrofolate <-> H+ + 5-Formyltetrahydrofolate | cytosol | 2.1.2.10 | 47715_._150_._peg_._2900 | -
rxn02283_c: 5-Formyltetrahydrofolate:L-glutamate N-formiminotransferase | L-Glutamate + 5-Formyltetrahydrofolate <-> H+ + Tetrahydrofolate + N-Formyl-L-glutamate | cytosol | 2.1.2.5 | 47715_._150_._peg_._1040 | -
rxn00686_c: 5,6,7,8-Tetrahydrofolate:NADP+ oxidoreductase | NADP + Tetrahydrofolate <-> NADPH + H+ + Dihydrofolate | cytosol | 1.5.1.3 | 47715_._150_._peg_._899 | -
rxn01602_c: Dihydrofolate:NADP+ oxidoreductase | NADP + Dihydrofolate <-> NADPH + H+ + Folate | cytosol | 1.5.1.3 | 47715_._150_._peg_._899 | -
rxn01653_c: 5-Formyltetrahydrofolate cyclo-ligase (ADP-forming) | ATP + 5-Formyltetrahydrofolate -> ADP + Phosphate + 5-10-Methenyltetrahydrofolate | cytosol | 6.3.3.2 | 47715_._150_._peg_._2621 | -
rxn04954_c: 5-methyltetrahydrofolate:NAD+ oxidoreductase | NAD + 5-Methyltetrahydrofolate <-> NADH + H+ + 5-10-Methylenetetrahydrofolate | cytosol | 1.5.1.20 | 47715_._150_._peg_._1536 | -

Genes: 47715_._150_._peg_._1536, 47715_._150_._peg_._1053, 47715_._150_._peg_._1040, 47715_._150_._peg_._1147, 47715_._150_._peg_._2621, 47715_._150_._peg_._2900, 47715_._150_._peg_._899